Drug metabolism - cytochrome P450 in Lactobacillus crispatus
Subsystem of Lactobacillus crispatus strain UMNLC8 (Tjmoutinho/Lactobacillus), a genome-scale metabolic model of Lactobacillus crispatus. It holds 3 reactions and 1 gene.
The model file names no subsystems; reactions are grouped by the subsystem or pathway that their identifiers have in BiGG, VMH, KEGG or MetaCyc, so a group may be only a fragment of its pathway.

- NAD + 4-Hydroxy-5-phenyltetrahydro-1,3-oxazin-2-one <-> NADH + H+ + 5-Phenyl-1,3-oxazinane-2,4-dione in the cytosol. 4-hydroxy-5-phenyltetrahydro-1,3-oxazin-2-one:NAD+ oxidoreductase (EC 1.1.1.1), encoded by 47770__SBML_DOTFSBML_DOT__peg_._1389.
- NADH + H+ + Aldophosphamide <-> NAD + Alcophosphamide in the cytosol. alcophosphamide:NAD+ oxidoreductase (EC 1.1.1.1), encoded by 47770__SBML_DOTFSBML_DOT__peg_._1389.
- NAD + 2-Phenyl-1,3-propanediol monocarbamate <-> NADH + H+ + 3-Carbamoyl-2-phenylpropionaldehyde in the cytosol. 2-phenyl-1,3-propanediol monocarbamate:NAD+ oxidoreductase (EC 1.1.1.1), encoded by 47770__SBML_DOTFSBML_DOT__peg_._1389.